Antarctobacter_heliothermus (AuReMe/HoloInteract): L-tyrosine degradation I
Organism: Antarctobacter heliothermus
5 reactions and 9 genes.
The model file names no subsystems; reactions are grouped by the subsystem or pathway that their identifiers have in BiGG, VMH, KEGG or MetaCyc, so a group may be only a fragment of its pathway.

1. L-Tyrosine:2-oxoglutarate aminotransferase
   L-tyrosine + 2-oxoglutarate ⇌ 3-(4-hydroxyphenyl)pyruvate + L-glutamate  (cytosol)
   Genes: (BSI__Pflu_U_BE1__k141_103750_23) or (BSI__Pflu_U_BE1__k141_116452_1) or (BSI__Pflu_U_BE1__k141_5474_1) or (BSI__Pflu_U_BE1__k141_74220_4)

2. 4-Hydroxyphenylpyruvate:oxygen oxidoreductase
   3-(4-hydroxyphenyl)pyruvate + dioxygen → CO2 + homogentisate  (cytosol)
   Genes: (BSI__Pflu_U_BE1__k141_174830_14) or (BSI__Pflu_U_BE1__k141_82167_2)

3. Homogentisate:oxygen 1,2-oxidoreductase (decyclizing)
   dioxygen + homogentisate → H+ + 4-maleyl-acetoacetate  (cytosol)
   Genes: BSI__Pflu_U_BE1__k141_11969_7

4. 4-Maleylacetoacetate cis-trans-isomerase
   4-maleyl-acetoacetate → 4-fumaryl-acetoacetate  (cytosol)
   Genes: BSI__Pflu_U_BE1__k141_11969_6

5. 4-Fumarylacetoacetate fumarylhydrola
   4-fumaryl-acetoacetate + H2O → fumarate + acetoacetate + H+  (cytosol)
   Genes: BSI__Pflu_U_BE1__k141_11969_8

Genes: BSI__Pflu_U_BE1__k141_174830_14, BSI__Pflu_U_BE1__k141_82167_2, BSI__Pflu_U_BE1__k141_103750_23, BSI__Pflu_U_BE1__k141_116452_1, BSI__Pflu_U_BE1__k141_5474_1, BSI__Pflu_U_BE1__k141_74220_4, BSI__Pflu_U_BE1__k141_11969_6, BSI__Pflu_U_BE1__k141_11969_7, BSI__Pflu_U_BE1__k141_11969_8